# Cardiolipin Biosynthesis CL(i-12:0/a-25:0/a-25:0/i-14:0)[rac] (SMP0426152)

Organism: Mus musculus
Category: Metabolite Pathway / Metabolic

## Reactions among these elements
1. Dihydroxyacetone phosphate + NADH => Glycerol 3-phosphate + NAD; catalyst: Glycerol-3-phosphate dehydrogenase [NAD(+)], cytoplasmic (Gpd1)
2. Isododecanoyl-CoA + Glycerol 3-phosphate => Coenzyme A + LysoPA(i-12:0/0:0); catalyst: Glycerol-3-phosphate acyltransferase
3. LysoPA(i-12:0/0:0) + Anteisopentacosanoyl-CoA => PA(i-12:0/a-25:0) + Coenzyme A; catalyst: 1-Acyl-sn-glycerol-3-phosphate acyltransferase epsilon
4. Cytidine triphosphate + PA(i-12:0/a-25:0) => Pyrophosphate + CDP-DG(i-12:0/a-25:0); catalyst: Phosphatidate cytidylyltransferase 2
5. CDP-DG(i-12:0/a-25:0) + Glycerol 3-phosphate => PGP(i-12:0/a-25:0) + Cytidine monophosphate; catalyst: CDP-diacylglycerol--glycerol-3-phosphate 3-phosphatidyltransferase, mitochondrial

## Proteins
Glycerol-3-phosphate dehydrogenase [NAD(+)], cytoplasmic (Gpd1, P13707); Glycerol-3-phosphate dehydrogenase [NAD(+)], cytoplasmic (Gpd1, Q5DTS5); 1-Acyl-sn-glycerol-3-phosphate acyltransferase epsilon (Agpat5, Q9D1E8); 1-acyl-sn-glycerol-3-phosphate acyltransferase epsilon (Agpat5, Q8CGN6); Phosphatidate cytidylyltransferase 2 (Cds2, Q99L43); Phosphatidate cytidylyltransferase 2 (Cds2, Q6NSU1); CDP-diacylglycerol--glycerol-3-phosphate 3-phosphatidyltransferase, mitochondrial (Pgs1, Q8BHF7); CDP-diacylglycerol--glycerol-3-phosphate 3-phosphatidyltransferase, mitochondrial (Pgs1, Q8R4R7); Phosphatidylglycerophosphatase and protein-tyrosine phosphatase 1 (Ptpmt1, Q66GT5); Phosphatidylglycerophosphatase and protein-tyrosine phosphatase 1 (Ptpmt1, Q9D622); Glycerol-3-phosphate acyltransferase; Cardiolipin synthase

## Genes in the diagram
Gpam, Crls1

## Metabolites
Anteisopentacosanoyl-CoA; CDP-DG(a-25:0/i-14:0); CDP-DG(i-12:0/a-25:0); Coenzyme A; Cytidine monophosphate; Cytidine triphosphate; Dihydroxyacetone phosphate; Glycerol 3-phosphate; Hydrogen Ion; Isododecanoyl-CoA; LysoPA(i-12:0/0:0); NAD; NADH; PA(i-12:0/a-25:0); PG(16:0/16:0); PGP(i-12:0/a-25:0); Phosphate; Pyrophosphate; Water

## Description
Cardiolipin (CL) is an important component of the inner mitochondrial membrane where it constitutes about 20% of the total lipid composition. It is essential for the optimal function of numerous enzymes that are involved in mitochondrial energy metabolism (Wikipedia). Cardiolipin biosynthesis occurs mainly in the mitochondria, but there also exists an alternative synthesis route for CDP-diacylglycerol that takes place in the endoplasmic reticulum. This second route may supplement this pathway. All membrane-localized enzymes are coloured dark green in the image. First, dihydroxyacetone phosphate (or glycerone phosphate) from glycolysis is used by the cytosolic enzyme glycerol-3-phosphate dehydrogenase [NAD(+)] to synthesize sn-glycerol 3-phosphate. Second, the mitochondrial outer membrane enzyme glycerol-3-phosphate acyltransferase esterifies an acyl-group to the sn-1 position of sn-glycerol 3-phosphate to form 1-acyl-sn-glycerol 3-phosphate (lysophosphatidic acid or LPA). Third, the enzyme 1-acyl-sn-glycerol-3-phosphate acyltransferase converts LPA into phosphatidic acid (PA or 1,2-diacyl-sn-glycerol 3-phosphate) by esterifying an acyl-group to the sn-2 position of the glycerol backbone. PA is then transferred to the inner mitochondrial membrane to continue cardiolipin synthesis. Fourth, magnesium-dependent phosphatidate cytidylyltransferase catalyzes the conversion of PA into CDP-diacylglycerol. Fifth, CDP-diacylglycerol--glycerol-3-phosphate 3-phosphatidyltransferase synthesizes phosphatidylglycerophosphate (PGP). Sixth, phosphatidylglycerophosphatase and protein-tyrosine phosphatase dephosphorylates PGP to form phosphatidylglycerol (PG). Last, cardiolipin synthase catalyzes the synthesis of cardiolipin by transferring a phosphatidyl group from a second CDP-diacylglycerol to PG. It requires a divalent metal cation cofactor.

## References
PMID 3027100, PMID 3755721, PMID 3015943, PMID 1721057, PMID 16682971, PMID 16141072